Carbon fixation in photosynthetic organisms - Cutibacterium acnes HL096PA1
KEGG pathway pach00710
Organism: Cutibacterium acnes HL096PA1 (Prokaryotes > Bacteria > Actinomycetota > Cutibacterium)
Genes are placed on KEGG's reference pathway by orthology. The organism may not use every step.
Class: Metabolism > Energy metabolism

Reductive pentose phosphate cycle (Calvin cycle) (module M00165, partly present):
Step 1: CO2 + D-Ribulose 1,5-bisphosphate => 3-Phospho-D-glycerate. Reaction R00024. No gene is listed for this step.
Step 2: 3-Phospho-D-glycerate => 3-Phospho-D-glyceroyl phosphate. ATP + 3-Phospho-D-glycerate <=> ADP + 3-Phospho-D-glyceroyl phosphate (R01512, EC 2.7.2.3). Catalysed by phosphoglycerate kinase: PAGK_1317.
Step 3: 3-Phospho-D-glyceroyl phosphate => D-Glyceraldehyde 3-phosphate. D-Glyceraldehyde 3-phosphate + Orthophosphate + NAD+ <=> 3-Phospho-D-glyceroyl phosphate + NADH + H+ (R01061, EC 1.2.1.12). Catalysed by glyceraldehyde 3-phosphate dehydrogenase (phosphorylating): PAGK_1318.
Step 4: D-Glyceraldehyde 3-phosphate <=> Glycerone phosphate (R01015, EC 5.3.1.1). Catalysed by triosephosphate isomerase (TIM): PAGK_1316.
Step 5: D-Glyceraldehyde 3-phosphate + Glycerone phosphate => D-Fructose 1,6-bisphosphate. D-Fructose 1,6-bisphosphate <=> Glycerone phosphate + D-Glyceraldehyde 3-phosphate (R01068, EC 4.1.2.13). Catalysed by fructose-bisphosphate aldolase, class I: PAGK_1936; fructose-bisphosphate aldolase, class II: PAGK_1924.
Step 6: D-Fructose 1,6-bisphosphate => D-Fructose 6-phosphate. Reaction R00762. No gene is listed for this step.
Step 7: D-Fructose 6-phosphate + D-Glyceraldehyde 3-phosphate <=> D-Erythrose 4-phosphate + D-Xylulose 5-phosphate (R01067, EC 2.2.1.1). Catalysed by transketolase: PAGK_2226.
Step 8: D-Erythrose 4-phosphate + Glycerone phosphate => Sedoheptulose 1,7-bisphosphate. Sedoheptulose 1,7-bisphosphate <=> Glycerone phosphate + D-Erythrose 4-phosphate (R01829, EC 4.1.2.13). Catalysed by fructose-bisphosphate aldolase, class I: PAGK_1936; fructose-bisphosphate aldolase, class II: PAGK_1924.
Step 9: From the product of step 7: D-Erythrose 4-phosphate + D-Fructose 6-phosphate => Sedoheptulose 7-phosphate + D-Glyceraldehyde 3-phosphate. Sedoheptulose 7-phosphate + D-Glyceraldehyde 3-phosphate <=> D-Erythrose 4-phosphate + D-Fructose 6-phosphate (R08575, EC 2.2.1.2). Catalysed by transaldolase: PAGK_0471.
Step 10: From the product of step 8: Sedoheptulose 1,7-bisphosphate => Sedoheptulose 7-phosphate. Reaction R01845. No gene is listed for this step.
Step 11: Sedoheptulose 7-phosphate + D-Glyceraldehyde 3-phosphate <=> D-Ribose 5-phosphate + D-Xylulose 5-phosphate (R01641, EC 2.2.1.1). Catalysed by transketolase: PAGK_2226.
Step 12: D-Ribose 5-phosphate <=> D-Ribulose 5-phosphate (R01056, EC 5.3.1.6). Catalysed by ribose 5-phosphate isomerase B: PAGK_0595, PAGK_2232.
Step 13: From the product of step 11: D-Xylulose 5-phosphate => D-Ribulose 5-phosphate. D-Ribulose 5-phosphate <=> D-Xylulose 5-phosphate (R01529, EC 5.1.3.1). Catalysed by ribulose-phosphate 3-epimerase: PAGK_0953.
Step 14: D-Ribulose 5-phosphate => D-Ribulose 1,5-bisphosphate. Reaction R01523. No gene is listed for this step.

Further reactions:
  Oxaloacetate => (S)-Malate. (S)-Malate + NAD+ <=> Oxaloacetate + NADH + H+ (R00342, EC 1.1.1.37). Catalysed by malate dehydrogenase: PAGK_1669.
  Pyruvate => Phosphoenolpyruvate. ATP + Pyruvate + Orthophosphate <=> AMP + Phosphoenolpyruvate + Diphosphate (R00206, EC 2.7.9.1). Catalysed by pyruvate, orthophosphate dikinase: PAGK_1960.
